One subsystem of Path2Models BMID000000141639, a genome-scale metabolic model of Sphaerochaeta globosa (strain ATCC BAA-1886 / DSM 22777 / Buddy): 12 reactions and 9 genes.
The model assigns no subsystems; reactions are grouped by the KEGG pathway of their KEGG reaction, so a group may be only a fragment of its pathway. Arrows are two-way because the pipeline did not curate directions.

reaction | equation | compartment | EC | gene rule | PMID
Acetyl-CoA:acetyl-CoA C-acetyltransferase | CoA + acetoacetyl-CoA(4-) <=> 2 acetyl-CoA(4-) | intracellular | 2.3.1.16, 2.3.1.9 | SpiBuddy_2603 | -
1-Deoxy-D-xylulose-5-phosphate isomeroreductase | H(+) + NADPH + 1-deoxy-D-xylulose 5-phosphate(2-) <=> 2-C-methyl-D-erythritol 4-phosphate(2-) + NADP(+) | intracellular | 1.1.1.267 | SpiBuddy_1213 | -
CTP: 2-C-Methyl-D-erythritol 4-phosphate cytidylyltransferase | H(+) + diphosphate(3-) + 4-CDP-2-C-methyl-D-erythritol(2-) <=> H(+) + 2-C-methyl-D-erythritol 4-phosphate(2-) + CTP(3-) | intracellular | 2.7.7.60 | SpiBuddy_0768 | -
dimethyallyl diphosphate:NADP+ oxidoreductase | Dimethylallyl diphosphate + H2O + NADP(+) <=> H(+) + NADPH + 1-hydroxy-2-methyl-2-(E)-butenyl 4-diphosphate | intracellular | 1.17.1.2 | SpiBuddy_2894 | -
(E)-4-hydroxy-3-methylbut-2-en-1-yl-diphosphate:oxidized ferredoxin oxidoreductase (hydrating) | H(+) + 2-C-methyl-D-erythritol 2,4-cyclic diphosphate(2-) + 2 reduced ferredoxin <=> 2 oxidized ferredoxin + H2O + 1-hydroxy-2-methyl-2-(E)-butenyl 4-diphosphate | intracellular | 1.17.7.1 | SpiBuddy_1443 | -
R08210 | Dimethylallyl diphosphate + H2O + NAD(+) <=> H(+) + NADH(2-) + 1-hydroxy-2-methyl-2-(E)-butenyl 4-diphosphate | intracellular | 1.17.1.2 | SpiBuddy_2894 | -
isopentenyl-diphosphate:NAD(P)+ oxidoreductase | H2O + NADP(+) + Isopentenyl diphosphate <=> H(+) + NADPH + 1-hydroxy-2-methyl-2-(E)-butenyl 4-diphosphate | intracellular | 1.17.1.2 | SpiBuddy_2894 | -
isopentenyl-diphosphate:NAD+ oxidoreductase | H2O + NAD(+) + Isopentenyl diphosphate <=> H(+) + NADH(2-) + 1-hydroxy-2-methyl-2-(E)-butenyl 4-diphosphate | intracellular | 1.17.1.2 | SpiBuddy_2894 | -
ATP:4-(Cytidine 5'-diphospho)-2-C-methyl-D-erythritol 2-phosphotransferase | H(+) + 4-CDP-2-C-methyl-D-erythritol 2-phosphate + ADP <=> 4-CDP-2-C-methyl-D-erythritol(2-) + ATP | intracellular | 2.7.1.148 | SpiBuddy_1939 | -
2-Phospho-4-(cytidine 5'-diphospho)-2-C-methyl-D-erythritol CMP-lyase (cyclizing) | 4-CDP-2-C-methyl-D-erythritol 2-phosphate <=> 2-C-methyl-D-erythritol 2,4-cyclic diphosphate(2-) + CMP | intracellular | 4.6.1.12 | SpiBuddy_0767 | -
(2E,6E)-farnesyl-diphosphate:isopentenyl-diphosphate cistransferase (adding 8 isopentenyl units) | Farnesyl diphosphate + 8 Isopentenyl diphosphate <=> 8 diphosphate(3-) + Undecaprenyl diphosphate | intracellular | 2.5.1.31 | SpiBuddy_1215 | -
(2E,6E)-farnesyl-diphosphate:isopentenyl-diphosphate farnesyltranstransferase (adding 4 isopentenyl units) | Farnesyl diphosphate + 4 Isopentenyl diphosphate <=> 4 diphosphate(3-) + all-trans-Heptaprenyl diphosphate | intracellular | 2.5.1.30 | SpiBuddy_1073 | -

Genes: SpiBuddy_2603, SpiBuddy_1213, SpiBuddy_0768, SpiBuddy_1939, SpiBuddy_0767, SpiBuddy_1443, SpiBuddy_2894, SpiBuddy_1215, SpiBuddy_1073

Subsystem: Terpenoid backbone biosynthesis